Starch and sucrose metabolism in Homo sapiens
Subsystem of Generic genome-scale metabolic model of Homo sapiens (QuantitativeBiology/ai-hackathon-humangem), a genome-scale metabolic model of Homo sapiens. It holds 38 reactions and 28 genes.

reaction | equation | compartment | EC | gene rule | PMID
MAR00072: Alpha-Amylase, Extracellular (Glygn2 -> Glygn4) | glycogenin G4G7 + 8 H2O → 8 glucose + Glycogen, Structure 4 (Glycogenin-1,6-{2[1,4-Glc], [1,4-Glc]}) | extracellular | 3.2.1.1 | SLC3A2 or AMY1B or AMY1C or AMY1A or AMY2B or AMY2A | -
MAR01560: Oligo-1, 6-Glucosidase (Glygn4 -> Glygn5), Extracellular | H2O + Glycogen, Structure 4 (Glycogenin-1,6-{2[1,4-Glc], [1,4-Glc]}) → glucose + Glycogen, Structure 5 (Glycogenin-2[1,4-Glc]) | extracellular | 3.2.1.10 | SI | -
MAR01812: Alpha, Alpha-Trehalase | H2O + trehalose → 2 glucose | cytosol | 3.2.1.28 | TREH or PGGHG | -
MAR02021: UDPglucose Pyrophosphohydrolase | H2O + UDP-glucose → glucose-1-phosphate + 2 H+ + UMP | extracellular | 3.6.1.45 | ENPP3 or ENPP1 | 11579996, 11946484, 12429023, 12846830, 1315502, 2822037, 2848456, 3001038, 4403504, 7532398, 7860751, 8001561
MAR04122: UDP-glucose:NAD+ 6-oxidoreductase | H2O + 2 NAD+ + UDP-glucose → 3 H+ + 2 NADH + UDP-glucuronate | cytosol | 1.1.1.22 | UGDH | 9737970, 9850599
MAR04837: alpha,alpha-trehalose glucohydrolase | H2O + trehalose → 2 glucose | extracellular | 3.2.1.28 | TREH | 5125320, 8222277, 8773341, 9427547
MAR08568: alpha-amylase (maltodecaose) | H2O + maltodecaose → fructose + maltononaose | cytosol | 3.2.1.1 | LYZL1 or AMY2B or AMY2A | -
MAR08570: alpha-amylase (maltononaose) | 2 H2O + maltononaose → 2 fructose + maltoheptaose | cytosol | 3.2.1.1 | LYZL1 or AMY1B or AMY1C or AMY1A or AMY2B or AMY2A | -
MAR08572: alpha-amylase (maltoheptaose) | H2O + maltoheptaose → fructose + maltohexaose | cytosol | 3.2.1.1 | LYZL1 or AMY2B or AMY2A | -
MAR08574: alpha-amylase (maltohexaose) | H2O + maltohexaose → fructose + maltopentaose | cytosol | 3.2.1.1 | LYZL1 or AMY2B or AMY2A | -
MAR08576: alpha-amylase (maltopentaose) | H2O + maltopentaose → fructose + maltotetraose | cytosol | 3.2.1.1 | LYZL1 or AMY2B or AMY2A | -
MAR08578: alpha-amylase (maltotetraose) | H2O + maltotetraose → fructose + maltotriose | cytosol | 3.2.1.1 | LYZL1 or AMY2B or AMY2A | -
MAR08580: alpha-amylase (maltotriose) | H2O + maltotriose → fructose + maltose | cytosol | 3.2.1.1 | LYZL1 or AMY2B or AMY2A | -
MAR08582: alpha-amylase (maltose) | H2O + maltose → 2 fructose | cytosol | 3.2.1.1 | LYZL1 or AMY2B or AMY2A | -
MAR08587: maltose glucohydrolase | H2O + maltose → 2 glucose | cytosol | 3.2.1.20 | GANC or MGAM | -
MAR08591: alpha-glucosidase (maltotriose) | H2O + maltotriose → glucose + maltose | cytosol | 3.2.1.20 | GANC or MGAM | -
MAR08569: alpha-amylase (maltodecaose) | H2O + maltodecaose → glucose + maltononaose | extracellular | 3.2.1.1 | LYZL1 or AMY1B or AMY1C or AMY1A or AMY2B or AMY2A | -
MAR08571: alpha-amylase (maltononaose) | 2 H2O + maltononaose → 2 glucose + maltoheptaose | extracellular | 3.2.1.1 | LYZL1 or AMY1B or AMY1C or AMY1A or AMY2B or AMY2A | -
MAR08573: alpha-amylase (maltoheptaose) | H2O + maltoheptaose → glucose + maltohexaose | extracellular | 3.2.1.1 | LYZL1 or AMY1B or AMY1C or AMY1A or AMY2B or AMY2A | -
MAR08575: alpha-amylase (maltohexaose) | H2O + maltohexaose → glucose + maltopentaose | extracellular | 3.2.1.1 | LYZL1 or AMY1B or AMY1C or AMY1A or AMY2B or AMY2A | -
MAR08577: alpha-amylase (maltopentaose) | H2O + maltopentaose → glucose + maltotetraose | extracellular | 3.2.1.1 | LYZL1 or AMY1B or AMY1C or AMY1A or AMY2B or AMY2A | -
MAR08579: alpha-amylase (maltotetraose) | H2O + maltotetraose → glucose + maltotriose | extracellular | 3.2.1.1 | LYZL1 or AMY1B or AMY1C or AMY1A or AMY2B or AMY2A | -
MAR08581: alpha-amylase (maltotriose) | H2O + maltotriose → glucose + maltose | extracellular | 3.2.1.1 | LYZL1 or AMY1B or AMY1C or AMY1A or AMY2B or AMY2A | -
MAR03989: maltose glucohydrolase | H2O + maltose → 2 glucose | extracellular | 3.2.1.20 | GAA or GANC or MGAM | 1885588, 2141837, 3128290, 6362728, 7358666
MAR08583: 1,4-alpha-D-Glucan glucohydrolase | 8 H2O + starch structure 1 → 8 glucose + starch structure 2 | extracellular | 3.2.1.3 | MGAM | -
MAR08584: sucrase-isomaltase (starch structure 2) | H2O + starch structure 2 → glucose + maltose | extracellular | 3.2.1.10 | SI | -
MAR08592: alpha glucosidase (maltotriose) | H2O + maltotriose → glucose + maltose | lysosome | 3.2.1.20 | GAA | -
MAR08589: maltose glucohydrolase | H2O + maltose → 2 glucose | lysosome | 3.2.1.20 | GAA | -
MAR09727: glycogen(starch) synthase (UDP-glucose) | UDP-glucose → H+ + UDP + glycogen | cytosol | 2.4.1.11 | GYS1 or GYS2 or PPP1R3C or PPP1R3B | -
MAR01380: Glycogen Debranching Enzyme | glycogenin G4G4 + H2O → glucose + glycogenin G7 | cytosol | 3.2.1.33 | AGL | 1374391
MAR05401: glycogen phosphorylase (glycogenin G7) | glycogenin G7 + 7 Pi → 7 glucose-1-phosphate + glycogenin | cytosol | 2.4.1.1 | PYGM or PYGL or PYGB | 12133002, 4475632, 5810070
MAR08585: 3-phospho-D-glyceroyl-phosphate:alpha-D-glucose-1-phosphate 6-phosphotransferase | 1,3-bisphospho-D-glycerate + glucose-1-phosphate → 3-phospho-D-glycerate + glucose-1,6-bisphosphate | cytosol | 2.7.1.106 | PGM2L1 | -
MAR05395: UDP-alpha-D-glucose:glycogenin alpha-D-glucosyltransferase | glycogenin + 8 UDP-glucose → glycogenin G8 + 8 H+ + 8 UDP | cytosol | 2.4.1.186 | GYG2 or GYG1 | 12133002, 4475632, 5810070
MAR05396: glycogen(starch) synthase (glycogenin G8) | glycogenin G8 + 3 UDP-glucose → glycogenin G11 + 3 H+ + 3 UDP | cytosol | 2.4.1.11 | GYG2 or GYS1 or GYS2 or GYG1 | 12133002, 4475632, 5810070
MAR05397: 1,4-alpha-glucan branching enzyme (glycogenin G11) | glycogenin G11 → glycogenin G4G7 | cytosol | 2.4.1.18 | GBE1 | 12133002, 4475632, 5810070
MAR05398: glycogen phosphorylase (glycogenin G4G7) | glycogenin G4G7 + 3 Pi → 3 glucose-1-phosphate + glycogenin G4G4 | cytosol | 2.4.1.1 | PYGM or PYGL or PYGB | 12133002, 4475632, 5810070
MAR05399: amylo-alpha-1, 6-glucosidase, 4-alpha-glucanotransferase (glycogenin G4G4) | glycogenin G4G4 → glycogenin G7G1 | cytosol | 2.4.1.25 | AGL | 12133002, 4475632, 5810070
MAR05400: amylo-alpha-1, 6-glucosidase, 4-alpha-glucanotransferase (glycogenin G7G1) | glycogenin G7G1 + H2O → glucose + glycogenin G7 | cytosol | 3.2.1.33 | AGL | 12133002, 4475632, 5810070